AGORA2 Enterobacter cloacae subsp cloacae 08XA1: Urea cycle
Organism: Enterobacter cloacae subsp cloacae 08XA1
8 reactions and 20 genes.

reaction | equation | compartment | EC | gene rule | PMID
ACGS: N-acetylglutamate synthase | Acetyl-CoA + L-glutamate -> N-acetyl-L-glutamate(2-) + CoA + H+ | cytosol | 2.3.1.1 | 1203195.3.998_1.peg | -
ACODAr: Acetylornithine deacetylase, reversible | N(2)-acetyl-L-ornithine + H2O <-> Acetate + Ornithine | cytosol | 3.5.1.14, 3.5.1.16 | 1203195.3.3157_14.peg or 1203195.3.3233_8.peg or 1203195.3.4046_10.peg | -
GLYAMDTRc: Glycine Amidinotransferase, Cytosolic | L-arginine + Glycine <-> guanidinoacetic acid + Ornithine | cytosol | 2.1.4.1 | A965_RS0110210 or WP_017383484.1 or WP_003856481.1 or A965_RS0122725 or A965_RS0113585 | -
OCBT: ornithine carbamoyltransferase | Carbamoyl phosphate + Ornithine <-> L-citrulline + H+ + phosphate | cytosol | 2.1.3.3 | 1203195.3.2752_21.peg or 1203195.3.2762_21.peg | -
ORNDC: Ornithine Decarboxylase | H+ + Ornithine -> CO2 + Putrescine | cytosol | 4.1.1.17 | (A965_RS0105965 or WP_026080580.1 or A965_RS0123420) or (A965_RS0105295 or WP_017383312.1 or WP_017382856.1) | -
SPMS: Spermidine Synthase | S-Adenosylmethioninamine + Putrescine -> 5-Methylthioadenosine + H+ + Spermidine | cytosol | 2.5.1.16 | WP_015572694.1 or A965_RS0113075 | -
AGPR: N-acetyl-g-glutamyl-phosphate reductase | 2-acetamido-5-oxopentanoate + NADP+ + phosphate <-> N-acetyl-L-gamma-glutamyl phosphate(3-) + H+ + NADPH | cytosol | 1.2.1.38 | 1203195.3.1353_5.peg | -
G5SADs: L-Glutamate 5-Semialdehyde Dehydratase (Spontaneous) | L-Glutamate 5-semialdehyde -> 1-Pyrroline-5-carboxylate + H2O + H+ | cytosol | - | - | -

Genes: 1203195.3.998_1.peg, 1203195.3.3157_14.peg, 1203195.3.3233_8.peg, 1203195.3.4046_10.peg, 1203195.3.1353_5.peg, A965_RS0110210, WP_017383484.1, WP_003856481.1, A965_RS0122725, A965_RS0113585, 1203195.3.2752_21.peg, 1203195.3.2762_21.peg, A965_RS0105965, WP_026080580.1, A965_RS0123420, A965_RS0105295, WP_017383312.1, WP_017382856.1, WP_015572694.1, A965_RS0113075